One subsystem of AGORA 1.03 Leuconostoc argentinum KCTC 3773, a genome-scale metabolic model of Leuconostoc argentinum KCTC 3773: 4 reactions and 5 genes.

1. 3, 4-Dihydroxyphenylethyleneglycol:NAD+ Oxidoreductase, EC 1.1.1.1
   3,4-Dihydroxymandelaldehyde + H+ + NADH <-> 3,4-Dihydroxyphenylethyleneglycol + NAD+  (cytosol)
   Genes: g.28083.CDS.32 or g.28083.CDS.657

2. prephenate dehydrogenase, EC 1.3.1.12
   NAD+ + Prephenate -> 3-(4-hydroxyphenyl)pyruvate + CO2 + NADH  (cytosol)
   Genes: 886872.3.peg.497

3. Tyrosine Transaminase, EC 2.6.1.1, 2.6.1.5, 2.6.1.57
   2-Oxoglutarate + L-tyrosine <-> 3-(4-hydroxyphenyl)pyruvate + L-glutamate(1-)  (cytosol)
   Genes: 886872.3.peg.321

4. PrephenateNADP+ oxidoreductase(decarboxylating), EC 1.3.1.13
   NADP+ + Prephenate -> 3-(4-hydroxyphenyl)pyruvate + CO2 + NADPH  (cytosol)
   Genes: g.28083.CDS.994

Subsystem: Tyrosine metabolism